One subsystem of AGORA2 Streptococcus mitis 13 39, a genome-scale metabolic model of Streptococcus mitis 13 39, version 2.01: 14 reactions and 17 genes.

1. acetate kinase, EC 2.7.2.1
   Acetate + ATP ⇌ Acetyl phosphate + ADP  (cytosol)
   Genes: D065_RS20085

2. phosphotransacetylase, EC 2.3.1.8
   Acetyl-CoA + phosphate ⇌ Acetyl phosphate + CoA  (cytosol)

3. alcohol dehydrogenase (glycerol), EC 1.1.1.1
   D-Glyceraldehyde + H+ + NADH ⇌ Glycerol + NAD+  (cytosol)
   Genes: D065_RS20040 or D065_RS14580 or WP_004262493.1

4. S lactate acetaldehyde lyase formate forming
   L-lactate → Acetaldehyde + Formate  (cytosol)
   Genes: D065_RS17030

5. acetaldehyde dehydrogenase (acetylating), EC 1.2.1.10
   Acetaldehyde + CoA + NAD+ ⇌ Acetyl-CoA + H+ + NADH  (cytosol)
   Genes: D065_RS20040

6. Acetyl-CoA:carbon-dioxide ligase (ADP-forming), EC 6.4.1.2
   Acetyl-CoA + Carboxybiotin-carboxyl-carrier protein → Holocarboxylase (biotin covalent bound to Lys residue of apoC) + Malonyl-CoA  (cytosol)
   Genes: unknown gene and D065_RS20825

7. L-Lactate dehydrogenase, irreversible
   2 Ferricytochrome c + L-lactate → 2 Ferrocytochrome C + 2 H+ + Pyruvate  (cytosol)
   Genes: D065_RS15095 or WP_000204729.1

8. pyruvate formate lyase, EC 2.3.1.54
   CoA + Pyruvate → Acetyl-CoA + Formate  (cytosol)
   Genes: D065_RS18325 or D065_RS14730

9. pyruvate oxidase, EC 1.2.3.3
   H+ + O2 + phosphate + Pyruvate → Acetyl phosphate + CO2 + Hydrogen peroxide  (cytosol)
   Genes: D065_RS17240 or WP_004261620.1

10. L-Lactate dehydrogenase (ubiquinone), EC 1.1.2.3
   L-lactate + Ubiquinone-8 → Pyruvate + Ubiquinol-8  (cytosol)
   Genes: D065_RS15095 or WP_000204729.1

11. L-Lactate dehydrogenase (menaquinone), EC 1.1.2.3
   L-lactate + Menaquinone 8 → Menaquinol 8 + Pyruvate  (cytosol)
   Genes: WP_000204729.1 or D065_RS15095

12. phosphoenolpyruvate carboxylase, reversible, EC 4.1.1.31
   H+ + Oxaloacetate + phosphate ⇌ CO2 + H2O + Phosphoenolpyruvate  (cytosol)
   Genes: WP_004259572.1 or D065_RS12950

13. Hydroxyacylglutathione Hydrolase, EC 3.1.2.6
   H2O + (R)-S-lactoylglutathionate(1-) → Reduced glutathione + H+ + D-lactate  (cytosol)
   Genes: D065_RS21060

14. Lactoylglutathione Lyase, EC 4.4.1.5
   Reduced glutathione + methylglyoxal → (R)-S-lactoylglutathionate(1-)  (cytosol)
   Genes: D065_RS12760 or WP_000157153.1

Genes: D065_RS20040, D065_RS20825, D065_RS20085, D065_RS14580, WP_004262493.1, D065_RS21060, D065_RS17030, D065_RS12760, WP_000157153.1, D065_RS15095, WP_000204729.1, D065_RS18325, D065_RS14730, WP_004259572.1, D065_RS12950, D065_RS17240, WP_004261620.1

Subsystem: Pyruvate metabolism